output_orthofinder_from_HS (PaulineGHG/aucomana): acetylene degradation
Organism: an organism or community that the file does not name
4 reactions and 8 genes.

- ATP + acetate <-> ADP + acetyl phosphate in the cytosol. propionate kinase, encoded by (LF82_2233) or (LF82_0017).
- phosphate + acetyl-CoA <-> acetyl phosphate + CoA in the cytosol. phosphate acetyltransferase, encoded by (LF82_1763) or (LF82_0583).
- ethanol + NAD+ <-> acetaldehyde + NADH + H+ in the cytosol. alcohol dehydrogenase, iron-containing, encoded by (LF82_0737) or (LF82_2586) or (LF82_0035) or (LF82_3344).
- acetaldehyde + CoA + NAD+ <-> acetyl-CoA + NADH + H+ in the cytosol. acetaldehyde dehydrogenase, encoded by LF82_0035.